One subsystem of 451.12 (emmamglass/PATHGENN), a genome-scale metabolic model of Legionella micdadei: 20 reactions and 19 genes.
The model file names no subsystems; reactions are grouped by the subsystem or pathway that their identifiers have in BiGG, VMH, KEGG or MetaCyc, so a group may be only a fragment of its pathway.
The model names genes by KEGG entries, such as tmc:LMI_0140. These are probably homologs, not this organism's own genes.

1. 3-Hydroxy-2-methylpropanoate:NAD+ oxidoreductase, EC 1.1.1.31, 1.1.1.35
   (2R)-3-hydroxy-2-methylpropanoate + NAD ⇌ (2S)-2-methyl-3-oxopropanoate + NADH + H+  (cytosol)
   Genes: tmc:LMI_0140 or stea:C0679_04250 or tmc:LMI_1447

2. Methylmalonate-Semialdehyde Dehydrogenase (Acylating), EC 1.2.1.27
   NAD + CoA + (2S)-2-methyl-3-oxopropanoate ⇌ NADH + CO2 + Propionyl-CoA  (cytosol)
   Genes: tmc:LMI_0141

3. Acetyl-Coa C-Acyltransferase, EC 2.3.1.16, 2.3.1.9
   CoA + 2-Methylacetoacetyl-CoA ⇌ Acetyl-CoA + Propionyl-CoA  (cytosol)
   Genes: tmc:LMI_1555

4. Methylglutaconyl-Coa Hydratase, EC 4.2.1.18
   HMG-CoA ⇌ 3-Methylglutaconyl-CoA + H2O  (cytosol)
   Genes: tmc:LMI_0963

5. (2S,3S)-3-hydroxy-2-methylbutanoyl-CoA:NAD+ oxidoreductase, EC 1.1.1.178, 1.1.1.35
   2-methyl-3-hydroxy-butyryl-CoA + NAD ⇌ 2-Methylacetoacetyl-CoA + NADH + H+  (cytosol)
   Genes: apac:S7S_05705 or tmc:LMI_1447

6. (S)-3-Hydroxyisobutyryl-CoA hydro-lyase, EC 4.2.1.17
   Methacrylyl-CoA + H2O ⇌ (S)-3-Hydroxyisobutyryl-CoA  (cytosol)
   Genes: tmc:LMI_2021 or dex:HWD60_13890 or tmc:LMI_1447

7. Unsaturated Acyl-Coa Hydratase, EC 4.2.1.17
   2-methyl-3-hydroxy-butyryl-CoA ⇌ Tiglyl-CoA + H2O  (cytosol)
   Genes: tmc:LMI_2021 or dex:HWD60_13890 or tmc:LMI_1447

8. Isovaleryl-Coa Dehydrogenase, EC 1.3.8.4, 1.3.99.10, 1.3.99.3
   Isovaleryl-CoA + FAD ⇌ FADH2 + Dimethylacryloyl-CoA  (cytosol)
   Genes: tmc:LMI_0967 or tmc:LMI_1513

9. Beta-Methylcrotonyl-Coa Carboxylase, EC 6.4.1.4
   Dimethylacryloyl-CoA + ATP + H2CO3 → ADP + Phosphate + H+ + 3-Methylglutaconyl-CoA  (cytosol)
   Genes: tmc:LMI_0964 or tmc:LMI_0962

10. Enoyl-Coa Hydratase, 3-Hydroxyisovaleryl-Coa Forming, EC 4.2.1.17
   H2O + Dimethylacryloyl-CoA ⇌ 3-Hydroxyisovaleryl-CoA  (cytosol)
   Genes: tmc:LMI_2021 or dex:HWD60_13890 or tmc:LMI_1447

11. L-Valine:NAD+ oxidoreductase(deaminating), EC 1.4.1.-, 1.4.1.23, 1.4.1.9
   L-Valine + H2O + NAD ⇌ 3-Methyl-2-oxobutanoate + NADH + NH3 + H+  (cytosol)
   Genes: fbt:D770_12395 or tmc:LMI_2164

12. Valine Transaminase, EC 2.6.1.42, 2.6.1.6
   2-Oxoglutarate + L-Valine ⇌ L-Glutamate + 3-Methyl-2-oxobutanoate  (cytosol)
   Genes: tmc:LMI_0646

13. Isoleucine Transaminase, EC 2.6.1.42
   2-Oxoglutarate + L-Isoleucine ⇌ L-Glutamate + 3MOP  (cytosol)
   Genes: tmc:LMI_0646

14. BRANCHED-CHAINAMINOTRANSFERLEU-RXN, EC 2.6.1.42, 2.6.1.6, 2.6.1.67
   2-Oxoglutarate + L-Leucine ⇌ L-Glutamate + 4MOP  (cytosol)
   Genes: tmc:LMI_0646

15. L-leucine:NAD+ oxidoreductase(deaminating), EC 1.4.1.9
   L-Leucine + H2O + NAD ⇌ 4MOP + NADH + NH3 + H+  (cytosol)
   Genes: fbt:D770_12395 or tmc:LMI_2164

16. 3-methyl-2-oxobutanoate dehydrogenase, 4-Methyl-2-oxopentanoate transforming, EC 1.2.4.4
   TPP + H+ + 4MOP ⇌ 3-Methyl-1-hydroxybutyl-TPP + CO2  (cytosol)
   Genes: tmc:LMI_0355 or nba:CUN60_05185

17. 3-methyl-2-oxobutanoate dehydrogenase, 3-Methyl-2-oxopentanoate transforming, EC 1.2.4.4
   TPP + H+ + 3MOP ⇌ 2-Methyl-1-hydroxybutyl-TPP + CO2  (cytosol)
   Genes: tmc:LMI_0355 or nba:CUN60_05185

18. 3-methyl-2-oxobutanoate dehydrogenase, EC 1.2.4.4
   TPP + H+ + 3-Methyl-2-oxobutanoate ⇌ CO2 + 2-Methyl-1-hydroxypropyl-TPP  (cytosol)
   Genes: tmc:LMI_0355 or nba:CUN60_05185

19. 3-methyl-2-oxobutanoate dehydrogenase, 2-Methyl-1-hydroxypropyl-ThPP transforming, EC 1.2.4.4
   2-Methyl-1-hydroxypropyl-TPP + Lipoamide ⇌ TPP + S-(2-Methylpropionyl)-dihydrolipoamide  (cytosol)
   Genes: tmc:LMI_0355 or nba:CUN60_05185

20. (S)-Methylmalonate semialdehyde:NAD+ oxidoreductase, EC 1.2.1.3
   H2O + NAD + 3-Oxo-2-methylpropanoate ⇌ Methylmalonate + NADH + 2 H+  (cytosol)
   Genes: tmc:LMI_1553

Genes: tmc:LMI_0140, stea:C0679_04250, tmc:LMI_1447, tmc:LMI_0963, tmc:LMI_0964, tmc:LMI_0962, apac:S7S_05705, tmc:LMI_2021, dex:HWD60_13890, tmc:LMI_0967, tmc:LMI_1513, fbt:D770_12395, tmc:LMI_2164, tmc:LMI_0646, tmc:LMI_0141, tmc:LMI_0355, nba:CUN60_05185, tmc:LMI_1555, tmc:LMI_1553

Subsystem: Valine, leucine and isoleucine degradation